One subsystem of SRR9274688.asm1 (Gibbons-Lab/2021_microbiome_course_data), a genome-scale metabolic model of an organism or community that the file does not name: 6 reactions and 6 genes.
The model file names no subsystems; reactions are grouped by the subsystem or pathway that their identifiers have in BiGG, VMH, KEGG or MetaCyc, so a group may be only a fragment of its pathway.

1. Se-Adenosylselenohomocysteine hydrolase, EC 3.3.1.1
   H2O + Se-Adenosylselenohomocysteine => Adenosine + Selenohomocysteine  (cytosol)
   Genes: k141_203_18

2. Se-Adenosylselenohomocysteine hydrolase, EC 3.3.1.1
   H2O + Se-Adenosylselenohomocysteine <=> Adenosine + Selenohomocysteine  (cytosol)
   Genes: k141_203_18

3. Selenate adenylyltransferase, EC 2.7.7.4
   ATP + H+ + Selenate => Adenylylselenate + Diphosphate  (cytosol)
   Genes: k141_257_13 or (k141_257_11 and k141_257_12)

4. Adenylyl-selenate kinase, EC 2.7.1.25
   Adenylylselenate + ATP => 3'-Phosphoadenylylselenate + ADP + H+  (cytosol)
   Genes: k141_257_13 or (k141_257_11 and k141_257_12)

5. O3-Acetyl-L-serine acetate-lyase (adding hydrogen sulfide), cytosol, EC 2.5.1.47
   O-Acetyl-L-serine + Selenide => Acetate + Selenocysteine  (cytosol)
   Genes: k141_225_27

6. Selenocysteine lyase (nadph)
   NADPH + Selenocysteine => L-Alanine + NADP+ + Selenide  (cytosol)
   Genes: k141_48_30

Genes: k141_225_27, k141_257_13, k141_257_11, k141_257_12, k141_203_18, k141_48_30

Subsystem: Selenoamino acid metabolism